Arginine and proline metabolism in an organism or community that the file does not name
Subsystem of Photobacterium_sp_A22_bc66_testmultiplegenomes (TheMEMOLab/SalmonMicrobialGenomeAtlas_SMGA), a genome-scale metabolic model of an organism or community that the file does not name. It holds 24 reactions and 32 genes.

- 5-Deoxyadenosine + Water => 5-deoxyribose + Adenine in the cytosol. 5-deoxyadenosine nuclosidase, no gene assigned.
- N-acetyl-L-glutamate(2-) + ATP => N-acetyl-L-gamma-glutamyl phosphate(3-) + ADP in the cytosol. acetylglutamate kinase (EC 2.7.2.8), encoded by Photobacterium_sp._A22_bc66__testmultiplegenomes.RAST.CDS.604.
- Allophanate + Water + 3 proton => 2 Carbon dioxide + 2 Ammonium in the cytosol. allophanate hydrolase (EC 3.5.1.54), encoded by (Photobacterium_sp._A22_bc66__testmultiplegenomes.RAST.CDS.2711 or Photobacterium_sp._A22_bc66__testmultiplegenomes.RAST.CDS.2713) and Photobacterium_sp._A22_bc66__testmultiplegenomes.RAST.CDS.2710.
- L-arginine + Water => L-citrulline + Ammonium in the cytosol. Arginine deiminase, encoded by Photobacterium_sp._A22_bc66__testmultiplegenomes.RAST.CDS.3511.
- L-arginine + proton => agmatinium(2+) + Carbon dioxide in the cytosol. arginine decarboxylase (EC 4.1.1.19), encoded by Photobacterium_sp._A22_bc66__testmultiplegenomes.RAST.CDS.4388.
- agmatinium(2+) + Water => N-Carbamoylputrescine + Ammonium in the cytosol. Agmantine deiminase, encoded by Photobacterium_sp._A22_bc66__testmultiplegenomes.RAST.CDS.4664.
- agmatinium(2+) + Water => Putrescine + Urea in the cytosol. agmatinase (EC 3.5.3.11), encoded by Photobacterium_sp._A22_bc66__testmultiplegenomes.RAST.CDS.4389 or Photobacterium_sp._A22_bc66__testmultiplegenomes.RAST.CDS.4390.
- L-Aspartate 4-semialdehyde + Nicotinamide adenine dinucleotide phosphate - reduced + Putrescine <=> Carboxyspermidine + Water + Nicotinamide adenine dinucleotide phosphate in the cytosol. carboxyspermidine:NADP+ oxidoreductase (EC 1.5.1.43), encoded by Photobacterium_sp._A22_bc66__testmultiplegenomes.RAST.CDS.1733.
- Carboxyspermidine + 2 proton => Carbon dioxide + Spermidine in the cytosol. carboxyspermidine decarboxylase (EC 4.1.1, 4.1.1.96), encoded by Photobacterium_sp._A22_bc66__testmultiplegenomes.RAST.CDS.1734.
- L-arginine + Succinyl-CoA => Coenzyme A + proton + N2-Succinyl-L-arginine in the cytosol. Arginine succinyltransferase (EC 2.3.1.109), encoded by Photobacterium_sp._A22_bc66__testmultiplegenomes.RAST.CDS.631.
- 2 Water + 2 proton + N2-Succinyl-L-arginine => Carbon dioxide + 2 Ammonium + N2-Succinyl-L-ornithine in the cytosol. Succinylarginine dihydrolase (EC 3.5.3.23), encoded by Photobacterium_sp._A22_bc66__testmultiplegenomes.RAST.CDS.5239.
- 2-Oxoglutarate + N2-Succinyl-L-ornithine => L-glutamate + N2-Succinyl-L-glutamate 5-semialdehyde in the cytosol. Succinylornithine transaminase (EC 2.6.1.81), encoded by Photobacterium_sp._A22_bc66__testmultiplegenomes.RAST.CDS.630.
- ATP + L-glutamate => ADP + L-Glutamate 5-phosphate in the cytosol. glutamate 5-kinase (EC 2.7.2.11), encoded by Photobacterium_sp._A22_bc66__testmultiplegenomes.RAST.CDS.3180.
- L-Glutamate 5-phosphate + proton + Nicotinamide adenine dinucleotide phosphate - reduced <=> L-Glutamate 5-semialdehyde + Nicotinamide adenine dinucleotide phosphate + hydrogenphosphate in the cytosol. Glutamate-5-semialdehyde dehydrogenase, reversible, encoded by Photobacterium_sp._A22_bc66__testmultiplegenomes.RAST.CDS.3179.
- Water + Nicotinamide adenine dinucleotide + N2-Succinyl-L-glutamate 5-semialdehyde => 2 proton + Nicotinamide adenine dinucleotide - reduced + N2-Succinyl-L-glutamate in the cytosol. Succinylglutamic semialdehyde dehydrogenase (EC 1.2.1.71), encoded by Photobacterium_sp._A22_bc66__testmultiplegenomes.RAST.CDS.632.
- Water + N2-Succinyl-L-glutamate => L-glutamate + Succinate in the cytosol. Succinylglutamate desuccinylase (EC 3.5.1.96), encoded by Photobacterium_sp._A22_bc66__testmultiplegenomes.RAST.CDS.1861.
- ATP + Carbon dioxide + Ammonium <=> ADP + Carbamoyl phosphate + 2 proton in the cytosol. Carbamate kinase (EC 2.7.2.2), encoded by Photobacterium_sp._A22_bc66__testmultiplegenomes.RAST.CDS.3512 or Photobacterium_sp._A22_bc66__testmultiplegenomes.RAST.CDS.4954 or Photobacterium_sp._A22_bc66__testmultiplegenomes.RAST.CDS.1984.
- creatinine + Water + proton <=> N-Methylhydantoin + Ammonium in the cytosol. Creatinine iminohydrolase, encoded by Photobacterium_sp._A22_bc66__testmultiplegenomes.RAST.CDS.5307.
- 4-hydroxy-2-oxoglutarate(2-) <=> glyoxylate + Pyruvate in the cytosol. 2-dehydro-3-deoxy-phosphogluconate aldolase (EC 4.1.3.16, 4.1.3.42), encoded by (Photobacterium_sp._A22_bc66__testmultiplegenomes.RAST.CDS.4290 or Photobacterium_sp._A22_bc66__testmultiplegenomes.RAST.CDS.2718 or Photobacterium_sp._A22_bc66__testmultiplegenomes.RAST.CDS.2717 or Photobacterium_sp._A22_bc66__testmultiplegenomes.RAST.CDS.2430 or Photobacterium_sp._A22_bc66__testmultiplegenomes.RAST.CDS.4929 or Photobacterium_sp._A22_bc66__testmultiplegenomes.RAST.CDS.4853) and (Photobacterium_sp._A22_bc66__testmultiplegenomes.RAST.CDS.4853 or Photobacterium_sp._A22_bc66__testmultiplegenomes.RAST.CDS.4929 or Photobacterium_sp._A22_bc66__testmultiplegenomes.RAST.CDS.2718 or Photobacterium_sp._A22_bc66__testmultiplegenomes.RAST.CDS.2430 or Photobacterium_sp._A22_bc66__testmultiplegenomes.RAST.CDS.2717 or Photobacterium_sp._A22_bc66__testmultiplegenomes.RAST.CDS.4290).
- 5-Methylthioadenosine + Water => 5-Methylthio-D-ribose + Adenine in the cytosol. methylthioadenosine nucleosidase (EC 3.2.2.16, 3.2.2.9), encoded by Photobacterium_sp._A22_bc66__testmultiplegenomes.RAST.CDS.3459 and Photobacterium_sp._A22_bc66__testmultiplegenomes.RAST.CDS.3459.
- Ornithine => Ammonium + L-proline in the cytosol. ornithine cyclodeaminase (EC 4.3.1.12), encoded by Photobacterium_sp._A22_bc66__testmultiplegenomes.RAST.CDS.4803.
- Nicotinamide adenine dinucleotide phosphate + L-proline <=> 1-Pyrroline-5-carboxylate + 2 proton + Nicotinamide adenine dinucleotide phosphate - reduced in the cytosol. L-ProlineNADP+ 5-oxidoreductase, encoded by Photobacterium_sp._A22_bc66__testmultiplegenomes.RAST.CDS.858.
- Nicotinamide adenine dinucleotide + L-proline => 1-Pyrroline-5-carboxylate + 2 proton + Nicotinamide adenine dinucleotide - reduced in the cytosol. L-ProlineNAD+ 5-Oxidoreductase (EC 1.5.1.2, 1.5.99.8), encoded by Photobacterium_sp._A22_bc66__testmultiplegenomes.RAST.CDS.858.
- Flavin adenine dinucleotide oxidized + L-proline => 1-Pyrroline-5-carboxylate + Flavin adenine dinucleotide reduced + proton in the cytosol. Proline Dehydrogenase (EC 1.5.-.-, 1.5.99.8), encoded by Photobacterium_sp._A22_bc66__testmultiplegenomes.RAST.CDS.4738.

Genes: Photobacterium_sp._A22_bc66__testmultiplegenomes.RAST.CDS.604, Photobacterium_sp._A22_bc66__testmultiplegenomes.RAST.CDS.4664, Photobacterium_sp._A22_bc66__testmultiplegenomes.RAST.CDS.4389, Photobacterium_sp._A22_bc66__testmultiplegenomes.RAST.CDS.4390, Photobacterium_sp._A22_bc66__testmultiplegenomes.RAST.CDS.2711, Photobacterium_sp._A22_bc66__testmultiplegenomes.RAST.CDS.2713, Photobacterium_sp._A22_bc66__testmultiplegenomes.RAST.CDS.2710, Photobacterium_sp._A22_bc66__testmultiplegenomes.RAST.CDS.3511, Photobacterium_sp._A22_bc66__testmultiplegenomes.RAST.CDS.4388, Photobacterium_sp._A22_bc66__testmultiplegenomes.RAST.CDS.631, Photobacterium_sp._A22_bc66__testmultiplegenomes.RAST.CDS.3512, Photobacterium_sp._A22_bc66__testmultiplegenomes.RAST.CDS.4954, Photobacterium_sp._A22_bc66__testmultiplegenomes.RAST.CDS.1984, Photobacterium_sp._A22_bc66__testmultiplegenomes.RAST.CDS.5307, Photobacterium_sp._A22_bc66__testmultiplegenomes.RAST.CDS.1734, Photobacterium_sp._A22_bc66__testmultiplegenomes.RAST.CDS.1733, Photobacterium_sp._A22_bc66__testmultiplegenomes.RAST.CDS.4290, Photobacterium_sp._A22_bc66__testmultiplegenomes.RAST.CDS.2718, Photobacterium_sp._A22_bc66__testmultiplegenomes.RAST.CDS.2717, Photobacterium_sp._A22_bc66__testmultiplegenomes.RAST.CDS.2430, Photobacterium_sp._A22_bc66__testmultiplegenomes.RAST.CDS.4929, Photobacterium_sp._A22_bc66__testmultiplegenomes.RAST.CDS.4853, Photobacterium_sp._A22_bc66__testmultiplegenomes.RAST.CDS.3179, Photobacterium_sp._A22_bc66__testmultiplegenomes.RAST.CDS.3180, Photobacterium_sp._A22_bc66__testmultiplegenomes.RAST.CDS.3459, Photobacterium_sp._A22_bc66__testmultiplegenomes.RAST.CDS.4803, Photobacterium_sp._A22_bc66__testmultiplegenomes.RAST.CDS.858, Photobacterium_sp._A22_bc66__testmultiplegenomes.RAST.CDS.4738, Photobacterium_sp._A22_bc66__testmultiplegenomes.RAST.CDS.5239, Photobacterium_sp._A22_bc66__testmultiplegenomes.RAST.CDS.1861, Photobacterium_sp._A22_bc66__testmultiplegenomes.RAST.CDS.632, Photobacterium_sp._A22_bc66__testmultiplegenomes.RAST.CDS.630